Fructose and mannose metabolism - Metamycoplasma hominis ATCC 27545
KEGG pathway mhom00051
Organism: Metamycoplasma hominis ATCC 27545 (Prokaryotes > Bacteria > Mycoplasmatota > Metamycoplasma)
Projected from a reference pathway through KEGG orthologs, so not all of it need apply to this organism.
Class: Metabolism > Carbohydrate metabolism

## Reactions
  D-Fructose 1,6-bisphosphate <=> D-Glyceraldehyde 3-phosphate. D-Fructose 1,6-bisphosphate <=> Glycerone phosphate + D-Glyceraldehyde 3-phosphate (R01068, EC 4.1.2.13). Catalysed by fructose-bisphosphate aldolase, class II: fba (MLBD4_00340).
  D-Glyceraldehyde 3-phosphate <=> Glycerone phosphate (R01015, EC 5.3.1.1). Catalysed by triosephosphate isomerase (TIM): tpiA (MLBD4_01395).
  D-Fructose 1-phosphate <=> Glycerone phosphate + D-Glyceraldehyde (R02568, EC 4.1.2.13). Catalysed by fructose-bisphosphate aldolase, class II: fba.
  D-Allose 6-phosphate <=> D-Allulose 6-phosphate (R09030, EC 5.3.1.6). Catalysed by ribose 5-phosphate isomerase B: rpiB (MLBD4_02280).
